AGORA2 Lysinibacillus fusiformis ZB2: genome-scale metabolic model of Lysinibacillus fusiformis ZB2 (version 2.01)
AGORA2 reconstructs the metabolism of human-associated microbes: drafts from KBase/ModelSEED refined with the DEMETER pipeline (Heinken et al. 2023, PMID 36658342).

The model has 1521 reactions, 1318 metabolites and 1146 genes. Metabolites by compartment: cytoplasm 1153, extracellular 165.
Reactions are grouped by the subsystem they have in other AGORA2 strains.

Subsystems (reactions, genes):
- Transport, extracellular: 185, 211
- Exchange/demand reaction: 180, 116
- Glycerophospholipid metabolism: 178, 24
- Fatty acid synthesis: 124, 32
- Nucleotide interconversion: 70, 41
- Cell wall biosynthesis: 60, 35
- Valine, leucine, and isoleucine metabolism: 40, 44
- Arginine and proline metabolism: 35, 41
- Vitamin B12 metabolism: 32, 34
- Folate metabolism: 31, 31
- Citric acid cycle: 26, 26
- Methionine and cysteine metabolism: 25, 30
- Glycine, serine, alanine, and threonine metabolism: 23, 34
- Pyrimidine catabolism: 23, 19
- Pyrimidine synthesis: 22, 13
- Ubiquinone and other terpenoid-quinone biosynthesis: 21, 13
- Pentose phosphate pathway: 19, 18
- Glycolysis/gluconeogenesis: 19, 30
- Peptide metabolism: 18, 6
- Biotin metabolism: 17, 12
- NAD metabolism: 17, 19
- Histidine metabolism: 17, 25
- Aminosugar metabolism: 16, 17
- Glyoxylate and dicarboxylate metabolism: 15, 17
- Vitamin B2 metabolism: 14, 19
- Respiration: 14, 33
- Terpenoid backbone biosynthesis: 14, 10
- CoA synthesis: 12, 13
- Pyruvate metabolism: 12, 22
- Tryptophan metabolism: 12, 21
- Thiamine metabolism: 12, 18
- Phenylalanine metabolism: 12, 23
- Purine synthesis: 11, 13
- Alanine and aspartate metabolism: 11, 26
- Purine catabolism: 10, 8
- Propanoate metabolism: 10, 19
- Heme synthesis: 10, 13
- Drug metabolism: 9, 10
- Inositol phosphate metabolism: 8, 5
- Lysine metabolism: 8, 10
- Vitamin B6 metabolism: 8, 8
- Fatty acid oxidation: 8, 10
- Butanoate metabolism: 8, 17
- Glutamate metabolism: 8, 9
- Urea cycle: 7, 7
- Tyrosine metabolism: 6, 20
- Sulfur metabolism: 6, 16
- Cholesterol metabolism: 5, 5
- Fructose and mannose metabolism: 5, 11
- Unassigned: 5, 4
- Pentose and glucuronate interconversions: 4, 9
- Beta-alanine metabolism: 4, 7
- Nucleotide salvage pathway: 4, 3
- Benzoate degradation: 3, 3
- Aminobenzoate degradation: 3, 3
- Glutathione metabolism: 3, 7
- Galactose metabolism: 3, 2
- Tetrahydrobiopterin metabolism: 3, 5
- Starch and sucrose metabolism: 3, 5
- Lipopolysaccharide biosynthesis: 3, 4
- ROS detoxification: 3, 11
- Oxidative phosphorylation: 2, 6
- Others: 2, 4
- tRNA Charging: 2, 2
- Ascorbate and aldarate metabolism: 2, 1
- Miscellaneous: 2, 5
- Squalene and cholesterol synthesis: 2, 3
- Biosynthesis of siderophore group nonribosomal peptides: 2, 4
- Nitrogen metabolism: 2, 1
- Bile acid metabolism: 1, 1
- Phosphonate and phosphinate metabolism: 1, 1
- Taurine and hypotaurine metabolism: 1, 2
- Naphthalene degradation: 1, 1
- Aminophosphonate metabolism: 1, 1
- Vitamin A metabolism: 1, 5
- Lipoate metabolism: 1, 3
- Carbon fixation in photosynthetic organisms: 1, 2
- Selenoamino acid metabolism: 1, 3
- Bile acid synthesis: 1, 5
- Reactions with no subsystem: 1, 0

Biomass reaction biomass093: 0.0079397 10-Formyltetrahydrofolate + 0.0079397 2-Demethylmenaquinone 8 + 0.0079397 5-Methyltetrahydrofolate + 0.0079397 acyl carrier protein + 0.0018061 Peptidoglycan polymer (n subunits) + 0.0079397 Adenosylcobalamin + 0.0018061 Anteisoheptadecanoyllipoteichoic acid (n=24), linked, unsubstituted + 0.0018061 Anteisoheptadecanoyllipoteichoic acid (n=24), linked, N-acetyl-D-glucosamine + 0.0018061 Anteisoheptadecanoyllipoteichoic acid (n=24), linked, D-alanine substituted + 0.0018061 Anteisoheptadecanoyllipoteichoic acid (n=24), linked, glucose substituted + 0.26756 L-alanine + 0.0079397 S-Adenosyl-L-methionine + 0.1934 L-arginine + 0.14833 L-asparagine + 0.14833 L-aspartate + 41.2914 ATP + 0.0079397 calcium(2+) + 0.0079397 Chloride + 0.0085871 cardiolipin (tetraoctadecanoyl, n-C18:0) + 0.0085871 cardiolipin (14-methyl-hexadecanoyl, anteiso-C17) + 0.0085871 cardiolipin (15-methyl-hexadecanoyl, iso-C17) + 0.0079397 Coenzyme A + 0.0079397 Co2+ + 0.026124 CTP + 0.0079397 Cu2+ + 0.056954 L-cysteine + 0.016844 dATP + 0.010033 dCTP + 0.010033 dGTP + DNA replication + 0.016844 dTTP + 0.0079397 Flavin adenine dinucleotide oxidized + 0.0079397 Fe2+ + 0.0079397 Fe3+ + 0.26101 L-glutamine + 0.26101 L-glutamate + 0.40933 Glycine + 0.0018061 glycerol teichoic acid (n=45), linked, unsubstituted + 0.0018061 glycerol teichoic acid (n=45), linked, D-ala substituted + 0.0018061 glycerol teichoic acid (n=45), linked, glucose substituted + 0.0079397 Reduced glutathione + 0.042403 GTP + 41.257 proton + 0.081948 L-histidine + 0.0018061 Isoheptadecanoyllipoteichoic acid (n=24), linked, unsubstituted + 0.0018061 Isoheptadecanoyllipoteichoic acid (n=24), linked, N-acetyl-D-glucosamine + 0.0018061 Isoheptadecanoyllipoteichoic acid (n=24), linked, D-alanine substituted + 0.0018061 Isoheptadecanoyllipoteichoic acid (n=24), linked, glucose substituted + 0.27043 L-isoleucine + 0.0079397 potassium + 0.34746 L-leucine + 0.3237 L-lysine + 0.1135 L-methionine + 0.0079397 magnesium + 0.0079397 Mn2+ + 0.0079397 Menaquinone 8 + 0.0079397 Nicotinamide adenine dinucleotide + 0.0079397 Nicotinamide adenine dinucleotide phosphate + 0.0085871 phosphatidylethanolamine (dioctadecanoyl, n-C18:0) + 0.0085871 Phosphatidylethanolamine (14-methyl-hexadecanoyl, anteiso-C17) + 0.0085871 Phosphatidylethanolamine (15-methyl-hexadecanoyl, iso-C17) + 0.0085871 Phosphatidylglycerol (dioctadecanoyl, n-C18:0) + 0.0085871 Phosphatidylglycerol (14-methyl-hexadecanoyl, anteiso-C17) + 0.0085871 Phosphatidylglycerol (15-methyl-hexadecanoyl, iso-C17) + 0.17619 L-phenylalanine + 0.0079397 Protoheme + 0.16103 L-proline + Protein biosynthesis + 0.0079397 Putrescine + 0.0079397 Pyridoxal 5-phosphate + 0.0079397 Ubiquinone-8 + 0.0079397 Riboflavin + RNA transcription + 0.21675 L-serine + 0.0079397 Siroheme + 0.0079397 sulfate + 0.0079397 Spermidine + 0.0018061 Stearoyllipoteichoic acid (n=24), linked, unsubstituted + 0.0018061 Stearoyllipoteichoic acid (n=24), linked, N-acetyl-D-glucosamine + 0.0018061 Stearoyllipoteichoic acid (n=24), linked, D-alanine substituted + 0.0018061 Stearoyllipoteichoic acid (n=24), linked, glucose substituted + 0.0018061 minor teichoic acid (acetylgalactosamine glucose phosphate, n=30) + 0.0079397 5,6,7,8-Tetrahydrofolate + 0.0079397 Thiamine diphosphate + 0.18684 L-threonine + 0.054496 L-tryptophan + 0.11104 L-tyrosine + 0.0018061 Undecaprenyl diphosphate + 0.028225 UTP + 0.30772 L-valine + 0.0079397 Zinc => 0.0072242 Peptidoglycan polymer (n-1 subunits) + 41.257 ADP + 0.0079397 apoprotein + Produced biomass + 0.0079397 Cobinamide + 0.0079397 5,6-Dimethylbenzimidazole + 45.354 Water + 41.2491 hydrogenphosphate + 0.1849 Diphosphate